Organism: Saccharomyces cerevisiae
Category: Metabolic

Summary
The biosynthesis of cardiolipin (CL) begins in the endoplasmic reticulum. Glycerone phosphate interacts with an NADPH resulting in the release of NADP and glycerol 3-phosphate. Glycerol 3-phosphate reacts with glycerol-3-phosphate O-acyltransferase resulting in the release of 1-acyl-sn-glycerol 3-phosphate (lysophosphatidic acid or LysoPA). The resulting compound reacts with an acyl-CoA via lysophosphatidate acyltransferase, resulting in the release of a phosphatidic acid (PA or 1,2-diacyl-sn-glycerol 3-phosphate). Phosphatidic acid is transported to the mitochondrial outer membrane. Once in, it gets transported into the mitochondrial inner membrane. The phosphatidic acid reacts with cytidine triphosphate through a phosphatidate cytidyltransferase resulting in the release of a CDP-diacylglycerol (CDP-DG). The resulting compound reacts with a glycerol 3-phosphate through a CDP-diacylglycerol-glycerol-3-phosphate 3-phosphatidyltransferase resulting in the release of cytidine monophosphate and phosphatidylglycerophosphate (PGP). PGP reacts with phosphatidylglycerophosphatase GEP4 resulting in the release of phosphatidylglycerol (PG). PG reacts with a CDP-DG through a cardiolipin synthase resulting in the release of CL and cytidine monophosphate. Cardiolipin remodelling begins with the removal of an acyl chain to form 1-monolysocardiolipin (1-MLCL) via the lipase Cld1p. This is followed by the enzyme Taz1p transferring an acyl chain from a phospholipid (e.g. phosphatidylcholine) to reform cardiolipin.

Reactions
1. Hydrogen Ion + Glycerone phosphate + NADPH => NADP + Glycerol 3-phosphate
2. (2E)-Hexadecenoyl-CoA + Glycerol 3-phosphate => Coenzyme A + 1-palmitoylglycerol 3-phosphate; catalyst: Glycerol-3-phosphate O-acyltransferase (GPT2, SCT1)
3. Palmityl-CoA + 1-palmitoylglycerol 3-phosphate => Coenzyme A + PA(14:0/16:0); catalyst: oleoyl-CoA: lysophosphatidate acyltransferase (LOA1, ALE1, TGL4, SLC1, TGL5)
4. Transport: PA(14:0/16:0) [Mitochondrial Outer Membrane] => PA(14:0/16:0) [Inner Membrane]; transporter: Ups1/Mdm35p heterodimer (UPS1, MDM35)
5. Transport: PA(14:0/16:0) [Endoplasmic Reticulum] => PA(14:0/16:0) [Mitochondrial Outer Membrane]; transporter: ERMES COMPLEX (MMM1, MDM12, MDM10, MDM34)
6. Cytidine triphosphate + Hydrogen Ion + PA(14:0/16:0) => CDP-DG(14:0/16:0) + Pyrophosphate; catalyst: Phosphatidate cytidylyltransferase (CDS1, TAM41); EC 2.7.7.41
7. CDP-DG(14:0/16:0) + Glycerol 3-phosphate => PGP(14:0/16:0) + Cytidine monophosphate + Hydrogen Ion; catalyst: CDP-diacylglycerol--glycerol-3-phosphate 3-phosphatidyltransferase (PGS1); EC 2.7.8.5
8. PGP(14:0/16:0) + Water => PG(14:0/16:0) + Phosphate; catalyst: Phosphatidylglycerophosphatase GEP4, mitochondrial (GEP4); EC 3.1.3.27
9. PG(14:0/16:0) + CDP-DG(16:1(9Z)/18:1(9Z)) => Cytidine monophosphate + Hydrogen Ion + CL(14:0/16:0/16:1(9Z)/18:1(9Z)); catalyst: Cardiolipin synthase (CMP-forming) (CRD1); EC 2.7.8.41
10. CL(14:0/16:0/16:1(9Z)/18:1(9Z)) => CL(14:0/16:0/16:1(9Z)/18:1(9Z)) (the change is not specified)
11. CL(14:0/16:0/16:1(9Z)/18:1(9Z)) => 1-MLCL(0:0/14:0/16:0/16:1(9Z)); catalyst: lipase Cldp1 (CENPK1137D_3078)
12. 1-MLCL(0:0/14:0/16:0/16:1(9Z)) => 2-MLCL(14:0/16:0/16:1(9Z)/0:0)
13. 2-MLCL(14:0/16:0/16:1(9Z)/0:0) => 2-MLCL(14:0/16:0/16:1(9Z)/0:0) (the change is not specified)
14. 2-MLCL(14:0/16:0/16:1(9Z)/0:0) => CL(14:0/16:0/16:1(9Z)/18:1(9Z)); catalyst: transacylase Taz1p (CENPK1137D_1833)

Proteins
Glycerol-3-phosphate O-acyltransferase 2 (GPT2, P36148); Glycerol-3-phosphate O-acyltransferase 1 (SCT1, P32784); acyl-CoA:lyso-phospholipid acyltransferase (ALE1, Q08548); Probable 1-acyl-sn-glycerol-3-phosphate acyltransferase (SLC1, P33333); Lipase 4 (TGL4, P36165); Lysophosphatidic acid:oleoyl-CoA acyltransferase 1 (LOA1, Q06508); Lipase 5 (TGL5, Q12043); CDP-diacylglycerol--glycerol-3-phosphate 3-phosphatidyltransferase (PGS1, P25578); Phosphatidate cytidylyltransferase, mitochondrial (TAM41, P53230); Phosphatidylglycerophosphatase GEP4, mitochondrial (GEP4, P38812); Protein UPS1, mitochondrial (UPS1, Q05776); Mitochondrial distribution and morphology protein 34 (MDM34, P53083); Phosphatidate cytidylyltransferase (CDS1, P38221); Mitochondrial distribution and morphology protein 35 (MDM35, O60200); Maintenance of mitochondrial morphology protein 1 (MMM1, P41800); Mitochondrial distribution and morphology protein 10 (MDM10, P18409); Mitochondrial distribution and morphology protein 12 (MDM12, Q92328); Cardiolipin synthase (CMP-forming) (CRD1, Q07560); lipase Cldp1 (CENPK1137D_3078, N1P9W4); transacylase Taz1p (CENPK1137D_1833, N1NWI7)

Metabolites
(2E)-Hexadecenoyl-CoA; 1-MLCL(0:0/14:0/16:0/16:1(9Z)); 1-palmitoylglycerol 3-phosphate; 2-MLCL(14:0/16:0/16:1(9Z)/0:0); CDP-DG(14:0/16:0); CDP-DG(16:1(9Z)/18:1(9Z)); CL(14:0/16:0/16:1(9Z)/18:1(9Z)); Coenzyme A; Cytidine monophosphate; Cytidine triphosphate; Glycerol 3-phosphate; Glycerone phosphate; Hydrogen Ion; NADP; NADPH; PA(14:0/16:0); PG(14:0/16:0); PGP(14:0/16:0); Palmityl-CoA; Phosphate; Pyrophosphate; Water

Pathway: Cardiolipin Biosynthesis CL(14:0/16:0/16:1(9Z)/18:1(9Z)) (SMP0008137, PW008995)